Phosphatidylethanolamine Biosynthesis PE(20:3(8Z,11Z,14Z)/24:0) (SMP0015546, PW016418)

Organism: Homo sapiens
Category: Metabolite Pathway / Metabolic

Description
Phosphatidylethanolamines (PE) are a class of phospholipids that incorporate a phosphoric acid headgroup into a diacylglycerol backbone. They are the second most abundant phospholipid in eukaryotic cell membranes, and contrary to phosphatidylcholine, it is concentrated with phosphatidylserine in the cell membrane's inner leaflet. In Homo sapiens, there exist two phosphatidylethanolamine biosynthesis pathways. In the visualization, all enzymes that are dark green in colour are membrane-localized. The first pathway synthesizes phosphatidylethanolamine from ethanolamine via the Kennedy pathway. First, the cytosol-localized enzyme choline/ethanolamine kinase catalyzes the conversion of choline into phosphocholine. Second, choline-phosphate cytidylyltransferase, localized to the endoplasmic reticulum membrane, catalyzes the conversion of phosphocholine to CDP-choline. Last, choline/ethanolaminephosphotransferase catalyzes phosphatidylcholine biosynthesis from CDP-choline. It requires either magnesium or manganese ions as cofactors. Phosphatidylethanolamine is also synthesized from phosphatidylserine at the mitochondrial inner membrane by phosphatidylserine decarboxylase. Phosphatidylserine, itself, is synthesized using a base-exchange reaction with phosphatidylcholine. This reaction is catalyzed by phosphatidylserine synthase which is located in the endoplasmic reticulum membrane.

Proteins
Phosphatidylserine synthase 1 (PTDSS1, P48651); Phosphatidylserine decarboxylase proenzyme (PISD, Q9UG56); Ethanolamine-phosphate cytidylyltransferase (PCYT2, Q99447); Choline/ethanolaminephosphotransferase 1 (CEPT1, Q9Y6K0); Choline kinase alpha (CHKA, P35790)

Metabolites
Adenosine diphosphate; Adenosine triphosphate; CDP-Ethanolamine; Carbon dioxide; Choline; Cytidine monophosphate; Cytidine triphosphate; DG(20:3(8Z,11Z,14Z)/24:0/0:0); Ethanolamine; Hydrogen Ion; L-Serine; O-Phosphoethanolamine; PC(20:3(8Z,11Z,14Z)/24:0); PE(20:3(8Z,11Z,14Z)/24:0); PS(20:3(8Z,11Z,14Z)/24:0); Pyrophosphate

Reactions
1. PC(20:3(8Z,11Z,14Z)/24:0) + L-Serine => PS(20:3(8Z,11Z,14Z)/24:0) + Choline; enzyme: Phosphatidylserine synthase 1 (PTDSS1); EC 2.7.8.-
2. PS(20:3(8Z,11Z,14Z)/24:0) => PE(20:3(8Z,11Z,14Z)/24:0) + Carbon dioxide; enzyme: Phosphatidylserine decarboxylase proenzyme (PISD)
3. Ethanolamine + Adenosine triphosphate => Adenosine diphosphate + Hydrogen Ion + O-Phosphoethanolamine; enzyme: Choline kinase alpha (CHKA); EC 2.7.1.82
4. Cytidine triphosphate + O-Phosphoethanolamine => CDP-Ethanolamine + Pyrophosphate; enzyme: Ethanolamine-phosphate cytidylyltransferase (PCYT2); EC 2.7.7.14
5. CDP-Ethanolamine + DG(20:3(8Z,11Z,14Z)/24:0/0:0) => Cytidine monophosphate + PE(20:3(8Z,11Z,14Z)/24:0); enzyme: Choline/ethanolaminephosphotransferase 1 (CEPT1)

Linked pathways
Phosphatidylcholine Biosynthesis via PC(20:3(8Z,11Z,14Z)/24:0)

References
PMID 22791820, PMID 10893425, PMID 19915674, PMID 1618328, PMID 16554811, PMID 15489334, PMID 9083101, PMID 14702039